# Metabolic pathways - Geotrypetes seraphini (Gaboon caecilian) (part 8 of 13)
KEGG pathway gsh01100
Organism: Geotrypetes seraphini (Gaboon caecilian) (Eukaryotes > Animals > Amphibians > Gymnophiona)
Genes are placed on KEGG's reference pathway by orthology. The organism may not use every step.

[Further reactions]
* Phenylpyruvate <=> 2-Hydroxyphenylacetate. Phenylpyruvate + Oxygen <=> 2-Hydroxyphenylacetate + CO2 (R01372, EC 1.13.11.27). Catalysed by 4-hydroxyphenylpyruvate dioxygenase: 117348867, HPD, 117365915.
* Phenylpyruvate <=> 2-Hydroxy-3-phenylpropenoate (R01378, EC 5.3.2.1). Catalysed by phenylpyruvate tautomerase: MIF (117365092).
* Phenylacetic acid <=> Phenylacetaldehyde. Phenylacetaldehyde + NAD+ + H2O <=> Phenylacetic acid + NADH + H+ (R02536, EC 1.2.1.5). Catalysed by aldehyde dehydrogenase (NAD(P)+): ALDH3B1.
* Phenylacetic acid <=> Phenylacetaldehyde. Phenylacetaldehyde + NADP+ + H2O <=> Phenylacetic acid + NADPH + H+ (R02537, EC 1.2.1.5). Catalysed by aldehyde dehydrogenase (NAD(P)+): ALDH3B1.
* 3-Fumarylpyruvate <=> Fumarate + Pyruvate. 3-Fumarylpyruvate + H2O <=> Fumarate + Pyruvate (R01085, EC 3.7.1.5). Catalysed by acylpyruvate hydrolase: FAHD1 (117368817).
* Gentisate aldehyde <=> 2,5-Dihydroxybenzoate. 2,5-Dihydroxybenzoate + Hydrogen peroxide <=> Gentisate aldehyde + Oxygen + H2O (R02657, EC 1.2.3.1). Catalysed by aldehyde oxidase: 117360764, 117361317.
* L-Phenylalanine <=> Phenethylamine. L-Phenylalanine <=> Phenethylamine + CO2 (R00699, EC 4.1.1.28). Catalysed by aromatic-L-amino-acid/L-tryptophan decarboxylase: DDC.
* L-Phenylalanine <=> L-Tyrosine. Tetrahydrobiopterin + L-Phenylalanine + Oxygen <=> Dihydrobiopterin + L-Tyrosine + H2O (R01795, EC 1.14.16.1). Catalysed by phenylalanine-4-hydroxylase: PAH (117364378).
* L-Tyrosine + 3,4-Dihydroxy-L-phenylalanine <=> Dopaquinone. 3,4-Dihydroxy-L-phenylalanine + L-Tyrosine + Oxygen <=> Dopaquinone + 3,4-Dihydroxy-L-phenylalanine + H2O (R02078, EC 1.14.18.1). Catalysed by tyrosinase: TYR.
* 3-(4-Hydroxyphenyl)pyruvate <=> 2-Hydroxy-3-(4-hydroxyphenyl)propenoate (R03342, EC 5.3.2.1). Catalysed by phenylpyruvate tautomerase: MIF.
* 4-Hydroxyphenylacetaldehyde <=> 4-Hydroxyphenylacetate. 4-Hydroxyphenylacetaldehyde + NAD+ + H2O <=> 4-Hydroxyphenylacetate + NADH + H+ (R02695, EC 1.2.1.5). Catalysed by aldehyde dehydrogenase (NAD(P)+): ALDH3B1.
* 4-Hydroxyphenylacetaldehyde <=> 4-Hydroxyphenylacetate. 4-Hydroxyphenylacetaldehyde + NADP+ + H2O <=> 4-Hydroxyphenylacetate + NADPH + H+ (R02697, EC 1.2.1.5). Catalysed by aldehyde dehydrogenase (NAD(P)+): ALDH3B1.
* Mandelonitrile <=> Prunasin. Prunasin + H2O <=> Mandelonitrile + D-Glucose (R02558, EC 3.2.1.21). Catalysed by beta-glucosidase: 117365777; beta-glucosidase: LCTL (117362299).
* Prunasin <=> Amygdalin. Prunasin + D-Glucose <=> Amygdalin + H2O (R02985, EC 3.2.1.21). Catalysed by beta-glucosidase: 117365777; beta-glucosidase: LCTL.
* Quercetin <=> Isoquercitrin. Isoquercitrin + H2O <=> Quercetin + beta-D-Glucose (R13065, EC 3.2.1.21). Catalysed by beta-glucosidase: 117365777; beta-glucosidase: LCTL.
* 4-Coumaryl alcohol <=> p-Hydroxyphenyl lignin (R04007, EC 1.11.1.7). Catalysed by peroxiredoxin 6: 117346417, 117346647.
* Coniferyl alcohol <=> Guaiacyl lignin (R02596, EC 1.11.1.7). Catalysed by peroxiredoxin 6: 117346417, 117346647.
* Sinapyl alcohol <=> Syringyl lignin (R03919, EC 1.11.1.7). Catalysed by peroxiredoxin 6: 117346417, 117346647.
* cis-Aconitate <=> Itaconate. cis-Aconitate <=> Itaconate + CO2 (R02243, EC 4.1.1.6). Catalysed by aconitate decarboxylase: 117361270, ACOD1 (117363023).
* Citrate <=> beta-Citryl-L-glutamate. ATP + Citrate + L-Glutamate <=> ADP + Orthophosphate + beta-Citryl-L-glutamate (R10677, EC 6.3.1.17). Catalysed by beta-citrylglutamate/N-acetylaspartylglutamate synthase: RIMKLB (117350096).
* 3-Phospho-D-glyceroyl phosphate <=> 2,3-Bisphospho-D-glycerate (R01662, EC 5.4.2.4). Catalysed by bisphosphoglycerate/phosphoglycerate mutase: BPGM.
* 2,3-Bisphospho-D-glycerate <=> 3-Phospho-D-glycerate. 2,3-Bisphospho-D-glycerate + Protein histidine <=> 3-Phospho-D-glycerate + Protein N(tau)-phospho-L-histidine (R01516, EC 5.4.2.11). Catalysed by bisphosphoglycerate/phosphoglycerate mutase: BPGM.
* 2,3-Bisphospho-D-glycerate <=> 2-Phospho-D-glycerate. 2,3-Bisphospho-D-glycerate + H2O <=> 2-Phospho-D-glycerate + Orthophosphate (R09532, EC 3.1.3.80). Catalysed by multiple inositol-polyphosphate phosphatase / 2,3-bisphosphoglycerate 3-phosphatase: MINPP1 (117360124).
* D-Ribulose 5-phosphate <=> D-Ribulose. ATP + D-Ribulose <=> ADP + D-Ribulose 5-phosphate (R01526, EC 2.7.1.47). Catalysed by D-ribulokinase: FGGY (117346886).
* GTP <=> GMP. GTP + H2O <=> GMP + Diphosphate (R00426, EC 3.6.1.9). Catalysed by ectonucleotide pyrophosphatase/phosphodiesterase family member 1/3: ENPP1, ENPP3.
* GMP <=> GDP. GDP + H2O <=> GMP + Orthophosphate (R00328, EC 3.6.1.5, 3.6.1.6). Catalysed by apyrase: ENTPD3, ENTPD1, ENTPD8; ectonucleoside triphosphate diphosphohydrolase 5/6: ENTPD6 (117356970), ENTPD5 (117363936); soluble calcium-activated nucleotidase 1: CANT1 (117368712); ectonucleoside triphosphate diphosphohydrolase 4: ENTPD4 (117362732).
* GDP <=> GTP. GTP + H2O <=> GDP + Orthophosphate (R00335, EC 3.6.1.5). Catalysed by apyrase: ENTPD3, ENTPD1, ENTPD8.
* Guanosine 3'-diphosphate 5'-triphosphate <=> Guanosine 3',5'-bis(diphosphate). Guanosine 3'-diphosphate 5'-triphosphate + H2O <=> Guanosine 3',5'-bis(diphosphate) + Orthophosphate (R03409, EC 3.6.1.11). Catalysed by exopolyphosphatase: PRUNE1 (117349573).
* Guanosine 3',5'-bis(diphosphate) <=> GDP. Guanosine 3',5'-bis(diphosphate) + H2O <=> GDP + Diphosphate (R00336, EC 3.1.7.2). Catalysed by guanosine-3',5'-bis(diphosphate) 3'-pyrophosphohydrolase: HDDC3 (117348044).
* GDP <=> GTP. GTP + Pyruvate <=> GDP + Phosphoenolpyruvate (R00430, EC 2.7.1.40). Catalysed by pyruvate kinase: PKM; pyruvate kinase isozymes R/L: PKLR.
* GTP <=> 3',5'-Cyclic GMP. GTP <=> 3',5'-Cyclic GMP + Diphosphate (R00434, EC 4.6.1.1, 4.6.1.2). Catalysed by adenylate cyclase 1: ADCY1 (117353894); adenylate cyclase 2: ADCY2 (117353592); adenylate cyclase 3: ADCY3 (117357028); adenylate cyclase 4: ADCY4 (117350558); adenylate cyclase 5: ADCY5 (117360421); adenylate cyclase 6: ADCY6 (117357774); adenylate cyclase 7: ADCY7 (117359545); adenylate cyclase 8: ADCY8 (117355125); adenylate cyclase 9: ADCY9 (117369434); adenylate cyclase 10: ADCY10 (117360427); guanylate cyclase soluble subunit alpha: GUCY1A1 (117359094), GUCY1A2 (117363091); guanylate cyclase soluble subunit beta: GUCY1B1 (117359099), 117362891, 117366438; heat-stable enterotoxin receptor: GUCY2C (117354858); guanylate cyclase 2D/E: GUCY2D (117350674); guanylate cyclase 2F: GUCY2F (117361236), 117362334; atrial natriuretic peptide receptor 1: NPR1 (117350241); atrial natriuretic peptide receptor 2: NPR2 (117356968), 117368913.
* 3',5'-Cyclic GMP <=> GMP. 3',5'-Cyclic GMP + H2O <=> GMP (R01234, EC 3.1.4.17, 3.1.4.35). Catalysed by rod cGMP-specific 3',5'-cyclic phosphodiesterase subunit alpha: PDE6A (117351519); cGMP-inhibited 3',5'-cyclic phosphodiesterase B: PDE3B (117352089); dual 3',5'-cyclic-AMP and -GMP phosphodiesterase 11: PDE11A (117361230); calcium/calmodulin-dependent 3',5'-cyclic nucleotide phosphodiesterase: PDE1C (117353944), PDE1B (117357328), PDE1A (117361589); cone cGMP-specific 3',5'-cyclic phosphodiesterase subunit alpha': 117360103; retinal rod rhodopsin-sensitive cGMP 3',5'-cyclic phosphodiesterase subunit delta: PDE6D (117366548); cGMP-specific 3',5'-cyclic phosphodiesterase: PDE5A (117357474); cGMP-dependent 3',5'-cyclic phosphodiesterase: PDE2A (117361928); cAMP and cAMP-inhibited cGMP 3',5'-cyclic phosphodiesterase 10: PDE10A (117357079); cGMP-inhibited 3',5'-cyclic phosphodiesterase A: PDE3A (117363584).
* Guanine <=> GMP. GMP + Diphosphate <=> Guanine + 5-Phospho-alpha-D-ribose 1-diphosphate (R01229, EC 2.4.2.8). Catalysed by hypoxanthine phosphoribosyltransferase: HPRT1 (117360473).
* Xanthine <=> Xanthosine 5'-phosphate. Xanthosine 5'-phosphate + Diphosphate <=> Xanthine + 5-Phospho-alpha-D-ribose 1-diphosphate (R02142, EC 2.4.2.8). Catalysed by hypoxanthine phosphoribosyltransferase: HPRT1.
* Xanthosine 5'-phosphate <=> Xanthosine. Xanthosine 5'-phosphate + H2O <=> Xanthosine + Orthophosphate (R02719, EC 3.1.3.5). Catalysed by 5'-nucleotidase: NT5M, 117351967, NT5C1B, NT5C2, 117363070, NT5C1A; 5'-nucleotidase: NT5E.
* Xanthosine <=> Xanthine. Xanthosine + Orthophosphate <=> Xanthine + alpha-D-Ribose 1-phosphate (R02297, EC 2.4.2.1). Catalysed by purine-nucleoside phosphorylase: PNP.
* 1,7-Dimethylxanthine <=> 5-Acetylamino-6-formylamino-3-methyluracil (R07940, EC 2.3.1.5). Catalysed by arylamine N-acetyltransferase: NAT1 (117359629).
* 1,7-Dimethylxanthine <=> 1,7-Dimethyluric acid. 1,7-Dimethylxanthine + Oxygen + H2O <=> 1,7-Dimethyluric acid + Hydrogen peroxide (R07977, EC 1.17.3.2). Catalysed by xanthine dehydrogenase/oxidase: XDH.
* dGTP <=> dGMP. dGTP + H2O <=> dGMP + Diphosphate (R01855, EC 3.6.1.-). Catalysed by XTP/dITP diphosphohydrolase: ITPA (117367919).
* Deoxyguanosine <=> dGMP. ATP + Deoxyguanosine <=> ADP + dGMP (R01967, EC 2.7.1.113). Catalysed by deoxycitidine/deoxyadenosine/deoxyguanosine kinase: DCK (117367972); deoxyguanosine kinase: DGUOK (117362853).
* Deoxyguanosine <=> dGMP. dGMP + H2O <=> Deoxyguanosine + Orthophosphate (R01968, EC 3.1.3.5, 3.1.3.89). Catalysed by 5'-nucleotidase: NT5M, 117351967, NT5C1B, NT5C2, 117363070, NT5C1A; 5'-deoxynucleotidase: HDDC2 (117358096); 5'-nucleotidase: NT5E.
* Deoxyguanosine <=> Guanine. Deoxyguanosine + Orthophosphate <=> Guanine + 2-Deoxy-D-ribose 1-phosphate (R01969, EC 2.4.2.1). Catalysed by purine-nucleoside phosphorylase: PNP.
* Dihydrofolate <=> Folate. Dihydrofolate + NAD+ <=> Folate + NADH + H+ (R02235, EC 1.5.1.3). Catalysed by dihydrofolate reductase: DHFR, 117364156.
* Folate <=> Tetrahydrofolate. Tetrahydrofolate + 2 NAD+ <=> Folate + 2 NADH + 2 H+ (R00937, EC 1.5.1.3). Catalysed by dihydrofolate reductase: DHFR, 117364156.
* Tetrahydrofolate <=> 10-Formyltetrahydrofolate. 10-Formyltetrahydrofolate + NADP+ + H2O <=> Tetrahydrofolate + CO2 + NADPH + H+ (R00941, EC 1.5.1.6). Catalysed by formyltetrahydrofolate dehydrogenase: ALDH1L1 (117351320), ALDH1L2 (117363313).
* 5,10-Methylenetetrahydrofolate <=> 5-Methyltetrahydrofolate. 5-Methyltetrahydrofolate + NADP+ <=> 5,10-Methylenetetrahydrofolate + NADPH + H+ (R01224, EC 1.5.1.53). Catalysed by methylenetetrahydrofolate reductase (NADPH): MTHFR (117348775).
* Tetrahydrofolate <=> Folinic acid. Folinic acid + L-Glutamate <=> Tetrahydrofolate + N-Formyl-L-glutamate (R03189, EC 2.1.2.5). Catalysed by glutamate formiminotransferase / formiminotetrahydrofolate cyclodeaminase: FTCD.
* Folinic acid <=> 5,10-Methenyltetrahydrofolate. ATP + Folinic acid + H+ <=> ADP + Orthophosphate + 5,10-Methenyltetrahydrofolate (R02301, EC 6.3.3.2). Catalysed by 5-formyltetrahydrofolate cyclo-ligase: MTHFS (117348583).
* 5,10-Methenyltetrahydrofolate <=> 5-Formiminotetrahydrofolate. 5-Formiminotetrahydrofolate + H+ <=> 5,10-Methenyltetrahydrofolate + Ammonia (R02302, EC 4.3.1.4). Catalysed by glutamate formiminotransferase / formiminotetrahydrofolate cyclodeaminase: FTCD.
* Tetrahydrofolate <=> 10-Formyltetrahydrofolate. L-Methionyl-tRNA + 10-Formyltetrahydrofolate <=> Tetrahydrofolate + N-Formylmethionyl-tRNA (R03940, EC 2.1.2.9). Catalysed by methionyl-tRNA formyltransferase: MTFMT (117348563).
* Tetrahydrofolate <=> 5,10-Methenyltetrahydrofolate. 5'-Phosphoribosylglycinamide + 5,10-Methenyltetrahydrofolate + H2O <=> 5'-Phosphoribosyl-N-formylglycinamide + Tetrahydrofolate (R04326, EC 2.1.2.2). Catalysed by phosphoribosylamine--glycine ligase / phosphoribosylglycinamide formyltransferase / phosphoribosylformylglycinamidine cyclo-ligase: 117362792, 117362793.
* Folate <=> Tetrahydrofolate. Tetrahydrofolate + 2 NADP+ <=> Folate + 2 NADPH + 2 H+ (R00940, EC 1.5.1.3). Catalysed by dihydrofolate reductase: DHFR, 117364156.
* Dihydrofolate <=> Folate. Dihydrofolate + NADP+ <=> Folate + NADPH + H+ (R02236, EC 1.5.1.3). Catalysed by dihydrofolate reductase: DHFR, 117364156.
* Methanethiol <=> Hydrogen sulfide. Methanethiol + Oxygen + H2O <=> Hydrogen sulfide + Formaldehyde + Hydrogen peroxide (R01851, EC 1.8.3.4). Catalysed by methanethiol oxidase: 117350831, 117350858.
* Thiosulfate <=> Sulfite. Thiosulfate + Cyanide ion <=> Sulfite + Thiocyanate (R01931, EC 2.8.1.1). Catalysed by thiosulfate/3-mercaptopyruvate sulfurtransferase: 117353677, 117353678.
* ADP <=> AMP. ADP + H2O <=> AMP + Orthophosphate (R00122, EC 3.6.1.5). Catalysed by apyrase: ENTPD3, ENTPD1, ENTPD8.
* AMP <=> Adenosine. ATP + Adenosine <=> ADP + AMP (R00185, EC 2.7.1.20). Catalysed by adenosine kinase: ADK (117359278).
* Adenosine <=> Adenine. Adenosine + Orthophosphate <=> Adenine + alpha-D-Ribose 1-phosphate (R01561, EC 2.4.2.1). Catalysed by purine-nucleoside phosphorylase: PNP; purine-nucleoside/S-methyl-5'-thioadenosine phosphorylase / adenosine deaminase: LACC1.
* AMP <=> Adenine. AMP + Diphosphate <=> Adenine + 5-Phospho-alpha-D-ribose 1-diphosphate (R00190, EC 2.4.2.7). Catalysed by adenine phosphoribosyltransferase: APRT (117360065).
* P1,P4-Bis(5'-adenosyl)tetraphosphate <=> ATP. P1,P4-Bis(5'-adenosyl)tetraphosphate + H2O <=> ATP + AMP (R00184, EC 3.6.1.17). Catalysed by bis(5'-nucleosidyl)-tetraphosphatase: NUDT2 (117356377).
* ATP <=> AMP. ATP + H2O <=> AMP + Diphosphate (R00087, EC 3.6.1.9). Catalysed by ectonucleotide pyrophosphatase/phosphodiesterase family member 1/3: ENPP1, ENPP3.
* ATP <=> 3',5'-Cyclic AMP. ATP <=> 3',5'-Cyclic AMP + Diphosphate (R00089, EC 4.6.1.1). Catalysed by adenylate cyclase 1: ADCY1; adenylate cyclase 2: ADCY2; adenylate cyclase 3: ADCY3; adenylate cyclase 4: ADCY4; adenylate cyclase 5: ADCY5; adenylate cyclase 6: ADCY6; adenylate cyclase 7: ADCY7; adenylate cyclase 8: ADCY8; adenylate cyclase 9: ADCY9; adenylate cyclase 10: ADCY10.
* 3',5'-Cyclic AMP <=> AMP. 3',5'-Cyclic AMP + H2O <=> AMP (R00191, EC 3.1.4.17, 3.1.4.53). Catalysed by cAMP-specific phosphodiesterase 4: PDE4B (117346636), PDE4A (117350762), 117354005, PDE4C (117364867); cGMP-inhibited 3',5'-cyclic phosphodiesterase B: PDE3B; dual 3',5'-cyclic-AMP and -GMP phosphodiesterase 11: PDE11A; calcium/calmodulin-dependent 3',5'-cyclic nucleotide phosphodiesterase: PDE1C, PDE1B, PDE1A; cGMP-dependent 3',5'-cyclic phosphodiesterase: PDE2A; high affinity cAMP-specific 3',5'-cyclic phosphodiesterase 7: PDE7A (117355640), PDE7B (117357488); high affinity cAMP-specific and IBMX-insensitive 3',5'-cyclic phosphodiesterase 8: PDE8A (117348336), PDE8B (117353400); cAMP and cAMP-inhibited cGMP 3',5'-cyclic phosphodiesterase 10: PDE10A; cGMP-inhibited 3',5'-cyclic phosphodiesterase A: PDE3A.
* dATP <=> dADP. dATP + Pyruvate <=> dADP + Phosphoenolpyruvate (R01138, EC 2.7.1.40). Catalysed by pyruvate kinase: PKM; pyruvate kinase isozymes R/L: PKLR.
* dADP <=> dAMP. ATP + dAMP <=> ADP + dADP (R01547, EC 2.7.4.3). Catalysed by adenylate kinase: AK4, AK5, 117349815, AK7, AK2, AK1, AK8; adenylate kinase: AK6; adenylate/nucleoside-diphosphate kinase: AK9.
* dAMP <=> Deoxyadenosine. dAMP + H2O <=> Deoxyadenosine + Orthophosphate (R02088, EC 3.1.3.5, 3.1.3.89). Catalysed by 5'-nucleotidase: NT5M, 117351967, NT5C1B, NT5C2, 117363070, NT5C1A; 5'-deoxynucleotidase: HDDC2; 5'-nucleotidase: NT5E.
* Deoxyadenosine <=> Deoxyinosine. Deoxyadenosine + H2O <=> Deoxyinosine + Ammonia (R02556, EC 3.5.4.4). Catalysed by adenosine deaminase: ADA; adenosine deaminase CECR1: ADA2.
* Deoxyadenosine <=> Adenine. Deoxyadenosine + Orthophosphate <=> Adenine + 2-Deoxy-D-ribose 1-phosphate (R02557, EC 2.4.2.1). Catalysed by purine-nucleoside phosphorylase: PNP.
* dAMP <=> Deoxyadenosine. ATP + Deoxyadenosine <=> ADP + dAMP (R02089, EC 2.7.1.76). Catalysed by deoxycitidine/deoxyadenosine/deoxyguanosine kinase: DCK.
* Sulfite <=> Sulfate. Sulfite + Oxygen + H2O <=> Sulfate + Hydrogen peroxide (R00533, EC 1.8.3.1). Catalysed by sulfite oxidase: SUOX (117356985).
* Hydrogen sulfide <=> S-Sulfanylglutathione. Hydrogen sulfide + Glutathione + Quinone <=> S-Sulfanylglutathione + Hydroquinone (R11929, EC 1.8.5.8). Catalysed by eukaryotic sulfide quinone oxidoreductase: SQOR (117348584).
* S-Sulfanylglutathione <=> Sulfite. S-Sulfanylglutathione + Oxygen + H2O <=> Glutathione + Sulfite (R08678, EC 1.13.11.18). Catalysed by sulfur dioxygenase: ETHE1 (117345666), 117350775.
* Cob(I)yrinate a,c diamide <=> Adenosyl cobyrinate a,c diamide. Cob(I)yrinate a,c diamide + ATP <=> Adenosyl cobyrinate a,c diamide + Triphosphate (R05220, EC 2.5.1.17). Catalysed by cob(I)alamin adenosyltransferase: MMAB.
* 1-(5'-Phosphoribosyl)-5-amino-4-imidazolecarboxamide <=> 5-Amino-4-imidazolecarboxyamide. 1-(5'-Phosphoribosyl)-5-amino-4-imidazolecarboxamide + Diphosphate <=> 5-Amino-4-imidazolecarboxyamide + 5-Phospho-alpha-D-ribose 1-diphosphate (R04378, EC 2.4.2.7). Catalysed by adenine phosphoribosyltransferase: APRT.
* Hypoxanthine <=> Deoxyinosine. Deoxyinosine + Orthophosphate <=> Hypoxanthine + 2-Deoxy-D-ribose 1-phosphate (R02748, EC 2.4.2.1). Catalysed by purine-nucleoside phosphorylase: PNP.
* IMP <=> Hypoxanthine. IMP + Diphosphate <=> Hypoxanthine + 5-Phospho-alpha-D-ribose 1-diphosphate (R01132, EC 2.4.2.8). Catalysed by hypoxanthine phosphoribosyltransferase: HPRT1.
* IMP <=> GMP. IMP + Ammonia + NADP+ <=> GMP + NADPH + H+ (R01134, EC 1.7.1.7). Catalysed by GMP reductase: GMPR2 (117349549), GMPR (117355686).
* Dimethylallyl diphosphate <=> tRNA containing 6-isopentenyladenosine. Dimethylallyl diphosphate + tRNA adenine <=> Diphosphate + tRNA containing 6-isopentenyladenosine (R01122, EC 2.5.1.75). Catalysed by tRNA dimethylallyltransferase: TRIT1 (117364786).
* 3-Methyl-2-oxobutanoic acid <=> [Dihydrolipoyllysine-residue (2-methylpropanoyl)transferase] S-(2-methylpropanoyl)dihydrolipoyllysine. 3-Methyl-2-oxobutanoic acid + Enzyme N6-(lipoyl)lysine <=> [Dihydrolipoyllysine-residue (2-methylpropanoyl)transferase] S-(2-methylpropanoyl)dihydrolipoyllysine + CO2 (R01701, EC 1.2.4.4). Catalysed by 2-oxoisovalerate dehydrogenase E1 component subunit alpha: BCKDHA; 2-oxoisovalerate dehydrogenase E1 component subunit beta: BCKDHB.
* 2-Oxobutanoate <=> 2-(alpha-Hydroxypropyl)thiamine diphosphate. 2-Oxobutanoate + Thiamin diphosphate <=> 2-(alpha-Hydroxypropyl)thiamine diphosphate + CO2 (R10996, EC 1.2.4.4). Catalysed by 2-oxoisovalerate dehydrogenase E1 component subunit alpha: BCKDHA; 2-oxoisovalerate dehydrogenase E1 component subunit beta: BCKDHB.
* 2-(alpha-Hydroxypropyl)thiamine diphosphate <=> Enzyme N6-(S-propyldihydrolipoyl)lysine. 2-(alpha-Hydroxypropyl)thiamine diphosphate + Enzyme N6-(lipoyl)lysine <=> Enzyme N6-(S-propyldihydrolipoyl)lysine + Thiamin diphosphate (R10997, EC 1.2.4.4). Catalysed by 2-oxoisovalerate dehydrogenase E1 component subunit alpha: BCKDHA; 2-oxoisovalerate dehydrogenase E1 component subunit beta: BCKDHB.
* (S)-3-Methyl-2-oxopentanoic acid <=> [Dihydrolipoyllysine-residue (2-methylpropanoyl)transferase] S-(2-methylbutanoyl)dihydrolipoyllysine. (S)-3-Methyl-2-oxopentanoic acid + Enzyme N6-(lipoyl)lysine <=> [Dihydrolipoyllysine-residue (2-methylpropanoyl)transferase] S-(2-methylbutanoyl)dihydrolipoyllysine + CO2 (R04225, EC 1.2.4.4). Catalysed by 2-oxoisovalerate dehydrogenase E1 component subunit alpha: BCKDHA; 2-oxoisovalerate dehydrogenase E1 component subunit beta: BCKDHB.
* (S)-2-Methylbutanoyl-CoA <=> [Dihydrolipoyllysine-residue (2-methylpropanoyl)transferase] S-(2-methylbutanoyl)dihydrolipoyllysine. (S)-2-Methylbutanoyl-CoA + Enzyme N6-(dihydrolipoyl)lysine <=> CoA + [Dihydrolipoyllysine-residue (2-methylpropanoyl)transferase] S-(2-methylbutanoyl)dihydrolipoyllysine (R03174, EC 2.3.1.168). Catalysed by 2-oxoisovalerate dehydrogenase E2 component (dihydrolipoyl transacylase): DBT.
* D-Fructose <=> D-Fructose 6-phosphate. ATP + D-Fructose <=> ADP + D-Fructose 6-phosphate (R00760, EC 2.7.1.1). Catalysed by hexokinase: 117359534, 117359850, HK2.
* D-Fructose <=> D-Fructose 1-phosphate. ATP + D-Fructose <=> ADP + D-Fructose 1-phosphate (R00866, EC 2.7.1.3). Catalysed by ketohexokinase: KHK (117358118).
* D-Fructose 1-phosphate <=> Glycerone phosphate. D-Fructose 1-phosphate <=> Glycerone phosphate + D-Glyceraldehyde (R02568, EC 4.1.2.13). Catalysed by fructose-bisphosphate aldolase, class I: ALDOB, ALDOC, ALDOA.
* alpha-D-Glucose <=> beta-D-Glucose (R01602, EC 5.1.3.3). Catalysed by aldose 1-epimerase: GALM.
* beta-D-Glucose <=> beta-D-Glucose 6-phosphate. ATP + beta-D-Glucose <=> ADP + beta-D-Glucose 6-phosphate (R01600, EC 2.7.1.1, 2.7.1.2). Catalysed by hexokinase: 117359534, 117359850, HK2; glucokinase: GCK.
* beta-D-Glucose <=> beta-D-Glucose 6-phosphate. beta-D-Glucose + ADP <=> beta-D-Glucose 6-phosphate + AMP (R09086, EC 2.7.1.147). Catalysed by ADP-dependent glucokinase: ADPGK, 117356819.
* alpha-D-Glucose <=> Dextrin. Dextrin + H2O <=> D-Glucose + Dextrin (R01791, EC 3.2.1.3). Catalysed by maltase-glucoamylase: SI (117366338).
* alpha-D-Glucose 6-phosphate <=> alpha-D-Glucose. alpha-D-Glucose 6-phosphate + H2O <=> alpha-D-Glucose + Orthophosphate (R01788, EC 3.1.3.9). Catalysed by glucose-6-phosphatase: 117347676, 117347737, G6PC3 (117347875).
* (Man)1 (Ser/Thr)1 <=> (GlcNAc)1 (Man)1 (Ser/Thr)1. UDP-N-acetyl-D-glucosamine + G13027 <=> UDP + G13026 (R07619, EC 2.4.1.-). Catalysed by beta-1,2-N-acetylglucosaminyltransferase: POMGNT1 (117346658).
* (GlcNAc)1 (Man)1 (Ser/Thr)1 <=> (GlcNAc)2 (Man)1 (Ser/Thr)1. UDP-N-acetyl-D-glucosamine + G13026 <=> UDP + G13028 (R07621, EC 2.4.1.-). Catalysed by mannosyl alpha-1,6-glycoprotein beta-1,6-N-acetyl-glucosaminyltransferase, isozyme B: MGAT5B.
* CTP <=> CMP. CTP + H2O <=> CMP + Diphosphate (R00515, EC 3.6.1.9, 3.6.1.-). Catalysed by ectonucleotide pyrophosphatase/phosphodiesterase family member 1/3: ENPP1, ENPP3; putative bifunctional nucleoside triphosphate pyrophosphatase / methyltransferase: ASMTL (117362522).
* CMP <=> Cytidine. CMP + H2O <=> Cytidine + Orthophosphate (R00511, EC 3.1.3.5, 3.1.3.91). Catalysed by 5'-nucleotidase: NT5M, 117351967, NT5C1B, NT5C2, 117363070, NT5C1A; 5'-nucleotidase: NT5E; 7-methylguanosine nucleotidase: NT5C3B (117347384), NT5C3A (117353955).
* Cytidine <=> Uridine. Cytidine + H2O <=> Uridine + Ammonia (R01878, EC 3.5.4.5). Catalysed by cytidine deaminase: CDA (117349108); cytidine deaminase: CDADC1 (117361992).
* Malonate <=> Malonyl-CoA. ATP + Malonate + CoA <=> AMP + Diphosphate + Malonyl-CoA (R12300, EC 6.2.1.76, 6.2.1.-). Catalysed by malonyl-CoA/methylmalonyl-CoA synthetase: ACSF3.
* CMP <=> Cytidine. ATP + Cytidine <=> ADP + CMP (R00513, EC 2.7.1.48). Catalysed by uridine kinase: 117356931, UCK1 (117367786), UCK2 (117368476), UCKL1 (117368986).
* CMP <=> Cytidine. UTP + Cytidine <=> UDP + CMP (R00516). Catalysed by uridine kinase: 117356931, UCK1, UCK2, UCKL1.
* CMP <=> Cytidine. GTP + Cytidine <=> GDP + CMP (R00517, EC 2.7.1.48). Catalysed by uridine kinase: 117356931, UCK1, UCK2, UCKL1.
* CMP <=> Cytidine. dATP + Cytidine <=> dADP + CMP (R01548). Catalysed by uridine kinase: 117356931, UCK1, UCK2, UCKL1.
* CMP <=> Cytidine. dGTP + Cytidine <=> dGDP + CMP (R02091). Catalysed by uridine kinase: 117356931, UCK1, UCK2, UCKL1.
* CMP <=> Cytidine. dCTP + Cytidine <=> dCDP + CMP (R02371). Catalysed by uridine kinase: 117356931, UCK1, UCK2, UCKL1.
* CMP <=> Cytidine. dUTP + Cytidine <=> dUDP + CMP (R02372). Catalysed by uridine kinase: 117356931, UCK1, UCK2, UCKL1.
* CTP <=> CDP. CTP + H2O <=> CDP + Orthophosphate (R00569, EC 3.6.1.5). Catalysed by apyrase: ENTPD3, ENTPD1, ENTPD8.
* CDP <=> CMP. ATP + CMP <=> ADP + CDP (R00512, EC 2.7.4.14). Catalysed by UMP-CMP kinase: CMPK1; UMP-CMP kinase 2, mitochondrial: CMPK2.
* CDP <=> CMP. CDP + H2O <=> CMP + Orthophosphate (R00514, EC 3.6.1.5). Catalysed by apyrase: ENTPD3, ENTPD1, ENTPD8.
* dCTP <=> dCMP. dCTP + H2O <=> dCMP + Diphosphate (R01668, EC 3.6.1.12). Catalysed by dCTP diphosphatase: DCTPP1 (117360309).
* UTP <=> UDP. UTP + H2O <=> UDP + Orthophosphate (R00159, EC 3.6.1.5). Catalysed by apyrase: ENTPD3, ENTPD1, ENTPD8.
* dUDP <=> dUMP. ATP + dUMP <=> ADP + dUDP (R02098, EC 2.7.4.9). Catalysed by dTMP kinase: 117360607, DTYMK.
* dUMP <=> dCMP. dCMP + H2O <=> dUMP + Ammonia (R01663, EC 3.5.4.12). Catalysed by dCMP deaminase: DCTD (117359766), 117359779.
* L-Lysine + Biotin <=> Biocytin. Biocytin + H2O <=> Biotin + L-Lysine (R01077, EC 3.5.1.12). Catalysed by biotinidase: BTD (117354010).
* D-Proline <=> 1-Pyrroline-2-carboxylate. D-Proline + Oxygen <=> 1-Pyrroline-2-carboxylate + Hydrogen peroxide (R02894, EC 1.4.3.3). Catalysed by D-amino-acid oxidase: DAO.
* Cadaverine <=> 5-Aminopentanal. Cadaverine + H2O + Oxygen <=> 5-Aminopentanal + Ammonia + Hydrogen peroxide (R06740, EC 1.4.3.21). Catalysed by primary-amine oxidase: 117347623, 117347801.
* (S)-2,3,4,5-Tetrahydropyridine-2-carboxylate <=> L-Pipecolate. L-Pipecolate + Oxygen <=> (S)-2,3,4,5-Tetrahydropyridine-2-carboxylate + Hydrogen peroxide (R02204, EC 1.5.3.7). Catalysed by sarcosine oxidase / L-pipecolate oxidase: PIPOX.
* D-Serine <=> Pyruvate. D-Serine <=> Pyruvate + Ammonia (R00221, EC 4.3.1.18). Catalysed by D-serine ammonia-lyase: 117354408.
* L-Serine <=> Dehydroalanine. L-Serine <=> Dehydroalanine + H2O (R00590, EC 4.3.1.17). Catalysed by L-serine/L-threonine ammonia-lyase: SDS, SDSL.
* L-Serine <=> L-Cysteine. L-Serine + Hydrogen sulfide <=> L-Cysteine + H2O (R00891, EC 4.2.1.22). Catalysed by cystathionine beta-synthase: CBS.
* L-Serine <=> 5,10-Methylenetetrahydromethanopterin. L-Serine + 5,6,7,8-Tetrahydromethanopterin <=> 5,10-Methylenetetrahydromethanopterin + Glycine + H2O (R09099, EC 2.1.2.1). Catalysed by glycine hydroxymethyltransferase: SHMT1, SHMT2.
* Chitin <=> N-Acetyl-D-glucosamine. Chitin + H2O <=> N-Acetyl-D-glucosamine + Chitin (R01206, EC 3.2.1.14). Catalysed by chitinase: 117347448, 117347649.
* N-Acetyl-D-glucosamine <=> N-Acetyl-D-mannosamine (R01207, EC 5.1.3.8). Catalysed by N-acylglucosamine 2-epimerase: RENBP (117349145).
* Chitin <=> Chitobiose. Chitin + H2O <=> Chitobiose + Chitin (R02334, EC 3.2.1.14). Catalysed by chitinase: 117347448, 117347649.
* Chitobiose <=> N-Acetyl-D-glucosamine. Chitobiose + H2O <=> 2 N-Acetyl-D-glucosamine (R00022, EC 3.2.1.52). Catalysed by hexosaminidase: HEXA, HEXB.
* Uroporphyrinogen I <=> Coproporphyrinogen I. Uroporphyrinogen I <=> Coproporphyrinogen I + 4 CO2 (R04972, EC 4.1.1.37). Catalysed by uroporphyrinogen decarboxylase: UROD.
* Heme <=> Biliverdin. Heme + 3 [Reduced NADPH---hemoprotein reductase] + 3 Oxygen <=> Biliverdin + CO + Fe2+ + 3 [Oxidized NADPH---hemoprotein reductase] + 3 H2O (R00311, EC 1.14.14.18). Catalysed by heme oxygenase 1: HMOX1 (117355949); heme oxygenase 2: HMOX2 (117345657).
* Heme <=> Cytochrome c. Cytochrome c <=> Apocytochrome c + Heme (R02480, EC 4.4.1.17). Catalysed by cytochrome c heme-lyase: HCCS (117346823).
* Heme <=> Heme O. Heme + H2O + trans,trans-Farnesyl diphosphate <=> Heme O + Diphosphate (R07411, EC 2.5.1.141). Catalysed by heme o synthase: COX10 (117368380).
* Heme O <=> Heme A. Heme O + H2O + 2 Acceptor <=> Heme A + 2 Reduced acceptor (R07412, EC 1.17.99.9). Catalysed by heme a synthase: COX15 (117359891).
* L-Proline <=> Hydroxyproline. L-Proline + 2-Oxoglutarate + Oxygen <=> Hydroxyproline + Succinate + CO2 (R01252, EC 1.14.11.2). Catalysed by prolyl 4-hydroxylase: P4HA2 (117351658), 117359469, 117359732, P4HA3 (117361925).
* Hydroxyproline <=> L-1-Pyrroline-3-hydroxy-5-carboxylate. Hydroxyproline + NAD+ <=> L-1-Pyrroline-3-hydroxy-5-carboxylate + NADH + H+ (R03291, EC 1.5.1.2). Catalysed by pyrroline-5-carboxylate reductase: 117348842, PYCR3.
* Hydroxyproline <=> L-1-Pyrroline-3-hydroxy-5-carboxylate. Hydroxyproline + NADP+ <=> L-1-Pyrroline-3-hydroxy-5-carboxylate + NADPH + H+ (R03293, EC 1.5.1.2). Catalysed by pyrroline-5-carboxylate reductase: 117348842, PYCR3.
* Hydroxyproline <=> L-1-Pyrroline-3-hydroxy-5-carboxylate. Hydroxyproline + Quinone <=> L-1-Pyrroline-3-hydroxy-5-carboxylate + Hydroquinone (R03295, EC 1.5.5.3). Catalysed by hydroxyproline dehydrogenase: PRODH2 (117361299).
* alpha-D-Ribose 1-phosphate <=> D-Ribose 5-phosphate (R01057, EC 5.4.2.2, 5.4.2.7). Catalysed by phosphoglucomutase: PGM1; phosphoglucomutase / phosphopentomutase: PGM2.
* UMP <=> UTP. UTP + H2O <=> UMP + Diphosphate (R00662, EC 3.6.1.9, 3.6.1.-). Catalysed by ectonucleotide pyrophosphatase/phosphodiesterase family member 1/3: ENPP1, ENPP3; putative bifunctional nucleoside triphosphate pyrophosphatase / methyltransferase: ASMTL.
* UMP <=> Uridine. UMP + H2O <=> Uridine + Orthophosphate (R00963, EC 3.1.3.5). Catalysed by 5'-nucleotidase: NT5M, 117351967, NT5C1B, NT5C2, 117363070, NT5C1A; 5'-nucleotidase: NT5E.
* UMP <=> Uridine. UTP + Uridine <=> UDP + UMP (R00967). Catalysed by uridine kinase: 117356931, UCK1, UCK2, UCKL1.
* UMP <=> Uridine. GTP + Uridine <=> GDP + UMP (R00968, EC 2.7.1.48). Catalysed by uridine kinase: 117356931, UCK1, UCK2, UCKL1.
* UMP <=> Uridine. ITP + Uridine <=> IDP + UMP (R00970). Catalysed by uridine kinase: 117356931, UCK1, UCK2, UCKL1.
* UMP <=> Uridine. dGTP + Uridine <=> dGDP + UMP (R01880). Catalysed by uridine kinase: 117356931, UCK1, UCK2, UCKL1.
* UMP <=> Uridine. dTTP + Uridine <=> dTDP + UMP (R02097). Catalysed by uridine kinase: 117356931, UCK1, UCK2, UCKL1.
* UMP <=> Uridine. dCTP + Uridine <=> dCDP + UMP (R02327). Catalysed by uridine kinase: 117356931, UCK1, UCK2, UCKL1.
* UMP <=> Uridine. dUTP + Uridine <=> dUDP + UMP (R02332). Catalysed by uridine kinase: 117356931, UCK1, UCK2, UCKL1.
* Riboflavin <=> FMN. FMN + H2O <=> Riboflavin + Orthophosphate (R00548, EC 3.1.3.2). Catalysed by tartrate-resistant acid phosphatase type 5: ACP5 (117349575); low molecular weight phosphotyrosine protein phosphatase: ACP1; lysosomal acid phosphatase: ACP2 (117352283).
* FAD <=> FMN. FAD + H2O <=> AMP + FMN (R00160, EC 3.6.1.9). Catalysed by ectonucleotide pyrophosphatase/phosphodiesterase family member 1/3: ENPP1, ENPP3.
* Thiamin diphosphate <=> Thiamin monophosphate. Thiamin diphosphate + H2O <=> Thiamin monophosphate + Orthophosphate (R00615, EC 3.6.1.15). Catalysed by nucleoside-triphosphatase: NTPCR.
* Thiamin diphosphate <=> Thiamin triphosphate. Thiamin triphosphate + H2O <=> Thiamin diphosphate + Orthophosphate (R00618, EC 3.6.1.28). Catalysed by thiamine-triphosphatase: THTPA (117361226).
* Thiamin diphosphate <=> Thiamin triphosphate. Thiamin diphosphate + ADP <=> Thiamin triphosphate + AMP (R11319, EC 2.7.4.3). Catalysed by adenylate kinase: AK4, AK5, 117349815, AK7, AK2, AK1, AK8.
